6-hydroxymethyl-dihydropterin diphosphate biosynthesis I in an organism or community that the file does not name
Subsystem of iMb5G_B1 (SBRG/bigg_models_data), a genome-scale metabolic model of an organism or community that the file does not name. It holds 5 reactions and 4 genes.

reaction | equation | compartment | EC | gene rule | PMID
GTPCI: gtp cyclohydrolase I | H2O + GTP => H+ + formate + 2-Amino-4-hydroxy-6-(erythro-1,2,3-trihydroxypropyl)dihydropteridine triphosphate | cytoplasm | 3.5.4.16 | METBU_RS0104885 | -
DNTPPA: dihydroneopterin triphosphate pyrophosphatase | H2O + 2-Amino-4-hydroxy-6-(erythro-1,2,3-trihydroxypropyl)dihydropteridine triphosphate => H+ + diphosphate + 7,8-dihydroneopterin monophosphate | cytoplasm | 3.6.1.- | - | -
DNMPPA: dihydroneopterin monophosphate dephosphorylase | H2O + 7,8-dihydroneopterin monophosphate => phosphate + 7,8-dihydro-D-neopterin | cytoplasm | 3.6.1.- | - | -
DHNPA_1: dihydroneopterin aldolase | 7,8-dihydro-D-neopterin => glycolaldehyde + 6-hydroxymethyl-7,8-dihydropterin | cytoplasm | 4.1.2.25 | METBU_RS0114890 | -
HPPK: 2-amino-4-hydroxy-6- hydroxymethyldihydropteridine pyrophosphokinase | ATP + 6-hydroxymethyl-7,8-dihydropterin => H+ + AMP + 6-hydroxymethyl-dihydropterin diphosphate | cytoplasm | 2.7.6.3 | (METBU_RS0112040) or (METBU_RS0114895) | -

Genes: METBU_RS0104885, METBU_RS0114890, METBU_RS0112040, METBU_RS0114895